One subsystem of Path2Models BMID000000142426, a genome-scale metabolic model of Staphylococcus aureus (strain JKD6008): 2 reactions and 3 genes.
The model assigns no subsystems; reactions are grouped by the KEGG pathway of their KEGG reaction, so a group may be only a fragment of its pathway. Arrows are two-way because the pipeline did not curate directions.

reaction | equation | compartment | EC | gene rule | PMID
L-tyrosine:2-oxoglutarate aminotransferase | 2-oxoglutarate + L-tyrosine zwitterion <=> 3-(4-hydroxyphenyl)pyruvate + L-glutamate | intracellular | 2.6.1.1, 2.6.1.5, 2.6.1.57, 2.6.1.9 | SAA6008_00739 or SAA6008_02736 | -
Prephenate:NAD+ oxidoreductase(decarboxylating) | prephenate + NAD(+) <=> NADH(2-) + CO(2) + 3-(4-hydroxyphenyl)pyruvate | intracellular | 1.3.1.12, 1.3.1.43, 1.3.1.52 | SAA6008_01330 | -

Genes: SAA6008_00739, SAA6008_02736, SAA6008_01330

Subsystem: Novobiocin biosynthesis